One subsystem of AGORA2 Blautia nov ERR2221404, a genome-scale metabolic model of Blautia nov ERR2221404, version 2.01: 6 reactions and 9 genes.

1. Galactitol-1-phosphate dehydrogenase, EC 1.1.1.251
   Galactitol 1-phosphate + NAD+ <-> H+ + NADH + D-Tagatose 6-phosphate  (cytosol)
   Genes: ERR2221404.contigs.RAST.CDS.2310

2. b-galactosidase, EC 3.2.1.23
   H2O + Lactose -> D-Galactose + D-glucose  (cytosol)
   Genes: ERR2221404.contigs.RAST.CDS.269 or ERR2221404.contigs.RAST.CDS.2033 or ERR2221404.contigs.RAST.CDS.270

3. Galactokinase, EC 2.7.1.6
   ATP + D-Galactose -> ADP + D-galactopyranose 1-phosphate + H+  (cytosol)
   Genes: ERR2221404.contigs.RAST.CDS.2781

4. Galactose-1-Phosphate Uridylyltransferase, EC 2.7.7.10, 2.7.7.64
   D-galactopyranose 1-phosphate + H+ + UTP <-> Diphosphate + UDP-D-galactose(2-)  (cytosol)
   Genes: ERR2221404.contigs.RAST.CDS.2780

5. UDPglucose 4-Epimerase, EC 5.1.3.2
   UDPglucose <-> UDP-D-galactose(2-)  (cytosol)
   Genes: ERR2221404.contigs.RAST.CDS.1880 or ERR2221404.contigs.RAST.CDS.1240

6. Tagatose-bisphosphate aldolase, EC 4.1.2.40
   D-Tagatose 1,6-biphosphate <-> Dihydroxyacetone phosphate + Glyceraldehyde 3-phosphate  (cytosol)
   Genes: ERR2221404.contigs.RAST.CDS.1831

Genes: ERR2221404.contigs.RAST.CDS.2781, ERR2221404.contigs.RAST.CDS.2780, ERR2221404.contigs.RAST.CDS.2310, ERR2221404.contigs.RAST.CDS.269, ERR2221404.contigs.RAST.CDS.2033, ERR2221404.contigs.RAST.CDS.270, ERR2221404.contigs.RAST.CDS.1831, ERR2221404.contigs.RAST.CDS.1880, ERR2221404.contigs.RAST.CDS.1240

Subsystem: Galactose metabolism